Transport, periplasmatic in Salmonella enterica subsp houtenae str ATCC BAA 1581 (part 1 of 2)
Subsystem of AGORA2 Salmonella enterica subsp houtenae str ATCC BAA 1581, a genome-scale metabolic model of Salmonella enterica subsp houtenae str ATCC BAA 1581, version 2.01. It holds 410 reactions.

- (S)-propane-1,2-diol [extracellular space] <-> (S)-propane-1,2-diol [periplasm]. (S)-propane-1,2-diol diffusion extracellular to periplasm, no gene assigned.
- (S)-propane-1,2-diol [periplasm] <-> (S)-propane-1,2-diol [cytosol]. S-Propane-1,2-diol facilitated transport, periplasmatic, no gene assigned.
- 1,5-Diaminopentane [extracellular space] <-> 1,5-Diaminopentane [periplasm]. 1,5-Diaminopentane diffusion extracellular to periplasm, no gene assigned.
- 1,5-Diaminopentane [cytosol] + H+ [periplasm] + L-lysine [periplasm] <-> 1,5-Diaminopentane [periplasm] + H+ [cytosol] + L-lysine [cytosol]. Lysine/Cadaverine antiporter, periplasmatic, no gene assigned.
- H+ [periplasm] + L-lysine [periplasm] <-> H+ [cytosol] + L-lysine [cytosol]. L-lysine reversible transport via proton symport, periplasmatic, no gene assigned.
- 1,5-Diaminopentane [cytosol] -> 1,5-Diaminopentane [periplasm]. 1,5-Diaminopentane (cadaverine) export, periplasmatic, no gene assigned.
- 2-Dehydro-3-deoxy-D-gluconate [extracellular space] <-> 2-Dehydro-3-deoxy-D-gluconate [periplasm]. 2-Dehydro-3-deoxy-D-gluconate diffusion extracellular to periplasm, no gene assigned.
- 2-Dehydro-3-deoxy-D-gluconate [periplasm] + H+ [periplasm] <-> 2-Dehydro-3-deoxy-D-gluconate [cytosol] + H+ [cytosol]. 2-dehydro-3-deoxy-D-gluconate transport via proton symport, reversible, periplasmatic, no gene assigned.
- 2-Demethylmenaquinone 8 [extracellular space] <-> 2-Demethylmenaquinone 8 [periplasm]. 2-Demethylmenaquinone 8 diffusion extracellular to periplasm, no gene assigned.
- 2-Demethylmenaquinone 8 [periplasm] + ATP [cytosol] + H2O [cytosol] -> 2-Demethylmenaquinone 8 [cytosol] + ADP [cytosol] + H+ [cytosol] + phosphate [cytosol]. 2-Demethylmenaquinone 8 uptake via ABC transporter, periplasmatic, no gene assigned.
- (3,4-dihydroxyphenyl)acetate [extracellular space] <-> (3,4-dihydroxyphenyl)acetate [periplasm]. (3,4-dihydroxyphenyl)acetate diffusion extracellular to periplasm, no gene assigned.
- (3,4-dihydroxyphenyl)acetate [periplasm] + H+ [periplasm] <-> (3,4-dihydroxyphenyl)acetate [cytosol] + H+ [cytosol]. (3,4-dihydroxyphenyl)acetate transport in via proton symport reversible, periplasmatic, no gene assigned.
- L-dopa [extracellular space] <-> L-dopa [periplasm]. L-dopa diffusion extracellular to periplasm, no gene assigned.
- L-dopa [periplasm] + Dopamine [cytosol] <-> L-dopa [cytosol] + Dopamine [periplasm]. L-Dopa/Dopamine antiport, periplasmatic, no gene assigned.
- Dopamine [extracellular space] <-> Dopamine [periplasm]. Dopamine diffusion extracellular to periplasm, no gene assigned.
- 3-Hydroxyphenylacetate [extracellular space] <-> 3-Hydroxyphenylacetate [periplasm]. 3-Hydroxyphenylacetate diffusion extracellular to periplasm, no gene assigned.
- 3-Hydroxyphenylacetate [periplasm] + H+ [periplasm] <-> 3-Hydroxyphenylacetate [cytosol] + H+ [cytosol]. 3-Hydroxyphenylacetate transport in via proton symport reversible, periplasmatic, no gene assigned.
- 4-Aminobutanoate [extracellular space] <-> 4-Aminobutanoate [periplasm]. 4-Aminobutanoate diffusion extracellular to periplasm, no gene assigned.
- 4-Aminobutanoate [periplasm] + H+ [periplasm] <-> 4-Aminobutanoate [cytosol] + H+ [cytosol]. Transport of 4-Aminobutyrate  via Proton Symport, Reversible, periplasmatic, no gene assigned.
- 5-Aminosalicylic Acid (Mesalamine) [extracellular space] <-> 5-Aminosalicylic Acid (Mesalamine) [periplasm]. 5-aminosalicylic acid (Mesalamine) diffusion extracellular to periplasm, no gene assigned.
- 5-Aminosalicylic Acid (Mesalamine) [periplasm] <-> 5-Aminosalicylic Acid (Mesalamine) [cytosol]. 5-aminosalicylic acid permease, periplasmatic, no gene assigned.
- 5-Fluorouracil [extracellular space] <-> 5-Fluorouracil [periplasm]. 5-Fluorouracil diffusion extracellular to periplasm, no gene assigned.
- 5-Fluorouracil [periplasm] <-> 5-Fluorouracil [cytosol]. 5-Fluorouracil transport via Faciliated Diffusion, periplasmatic, no gene assigned.
- 7-Aminoclonazepam [extracellular space] <-> 7-Aminoclonazepam [periplasm]. 7-Aminoclonazepam diffusion extracellular to periplasm, no gene assigned.
- N-Acetyl-5-Aminosalicylic Acid [cytosol] <-> N-Acetyl-5-Aminosalicylic Acid [periplasm]. N-Acetyl-5-Aminosalicylic Acid permease, periplasmatic, no gene assigned.
- N-Acetyl-5-Aminosalicylic Acid [extracellular space] <-> N-Acetyl-5-Aminosalicylic Acid [periplasm]. N-Acetyl-5-Aminosalicylic Acid diffusion extracellular to periplasm, no gene assigned.
- Acetaldehyde [extracellular space] <-> Acetaldehyde [periplasm]. acetaldehyde diffusion extracellular to periplasm, no gene assigned.
- Acetaldehyde [periplasm] <-> Acetaldehyde [cytosol]. Acetaldehyde Reversible Transport, periplasmatic, no gene assigned.
- N-acetyl-D-glucosamine [extracellular space] <-> N-acetyl-D-glucosamine [periplasm]. N-acetyl-D-glucosamine diffusion extracellular to periplasm, no gene assigned.
- N-acetyl-D-glucosamine [periplasm] + H+ [periplasm] -> N-acetyl-D-glucosamine [cytosol] + H+ [cytosol]. N-acetylglucosamine transport via proton symport irreversible, periplasmatic, no gene assigned.
- N-acetyl-D-glucosamine [periplasm] + Phosphoenolpyruvate [cytosol] -> N-acetyl-D-glucosamine 6-phosphate(2-) [cytosol] + Pyruvate [cytosol]. N-Acetyl-D-glucosamine transport via PEP:Pyr PTS, periplasmatic, no gene assigned.
- H+ [periplasm] + Pyruvate [periplasm] <-> H+ [cytosol] + Pyruvate [cytosol]. Transport of Pyruvate Reversible via Proton Symport, periplasmatic, no gene assigned.
- N-Acetylisoniazid [cytosol] <-> N-Acetylisoniazid [periplasm]. N-Acetylisoniazid permease, periplasmatic, no gene assigned.
- N-Acetylisoniazid [extracellular space] <-> N-Acetylisoniazid [periplasm]. N-Acetylisoniazid diffusion extracellular to periplasm, no gene assigned.
- N-acetylneuraminate [extracellular space] <-> N-acetylneuraminate [periplasm]. N-acetylneuraminate diffusion extracellular to periplasm, no gene assigned.
- N-acetylneuraminate [periplasm] + ATP [cytosol] + H2O [cytosol] -> N-acetylneuraminate [cytosol] + ADP [cytosol] + H+ [cytosol] + phosphate [cytosol]. N-acetylneuraminic acid uptake via ABC transporter, periplasmatic, no gene assigned.
- Acetate [extracellular space] <-> Acetate [periplasm]. acetate diffusion extracellular to periplasm, no gene assigned.
- Acetate [periplasm] <-> Acetate [cytosol]. acetate transporter, periplasmatic, no gene assigned.
- Adenine [extracellular space] <-> Adenine [periplasm]. Adenine diffusion extracellular to periplasm, no gene assigned.
- Adenosylcobalamin [extracellular space] <-> Adenosylcobalamin [periplasm]. Adenosylcobalamin diffusion extracellular to periplasm, no gene assigned.
- Adenosylcobalamin [periplasm] + ATP [cytosol] + H2O [cytosol] -> Adenosylcobalamin [cytosol] + ADP [cytosol] + H+ [cytosol] + phosphate [cytosol]. Adenosylcobalamin transport via ABC system, periplasmatic, no gene assigned.
- Adenosylcobalamin [cytosol] -> Adenosylcobalamin [periplasm]. Release of B12 by SIMPle Diffusion, periplasmatic, no gene assigned.
- 2-Oxoglutarate [extracellular space] <-> 2-Oxoglutarate [periplasm]. 2-Oxoglutarate diffusion extracellular to periplasm, no gene assigned.
- 2-Oxoglutarate [periplasm] + H+ [periplasm] <-> 2-Oxoglutarate [cytosol] + H+ [cytosol]. 2-oxoglutarate reversible transport via symport, periplasmatic, no gene assigned.
- L-alanyl-L-aspartate [extracellular space] <-> L-alanyl-L-aspartate [periplasm]. L-alanyl-L-aspartate diffusion extracellular to periplasm, no gene assigned.
- L-alanyl-L-aspartate [periplasm] + ATP [cytosol] + H2O [cytosol] -> ADP [cytosol] + L-alanyl-L-aspartate [cytosol] + H+ [cytosol] + phosphate [cytosol]. L-alanyl-L-aspartate transport via ABC system, periplasmatic, no gene assigned.
- L-alanyl-L-glutamine [extracellular space] <-> L-alanyl-L-glutamine [periplasm]. L-alanyl-L-glutamine diffusion extracellular to periplasm, no gene assigned.
- L-alanyl-L-glutamine [periplasm] + ATP [cytosol] + H2O [cytosol] -> ADP [cytosol] + L-alanyl-L-glutamine [cytosol] + H+ [cytosol] + phosphate [cytosol]. L-alanyl-L-glutamine transport via ABC system, periplasmatic, no gene assigned.
- L-alanyl-L-glutamate [extracellular space] <-> L-alanyl-L-glutamate [periplasm]. L-alanyl-L-glutamate diffusion extracellular to periplasm, no gene assigned.
- L-alanyl-L-glutamate [periplasm] + ATP [cytosol] + H2O [cytosol] -> ADP [cytosol] + L-alanyl-L-glutamate [cytosol] + H+ [cytosol] + phosphate [cytosol]. L-alanyl-L-glutamate transport via ABC system, periplasmatic, no gene assigned.
- L-alanylglycine [extracellular space] <-> L-alanylglycine [periplasm]. L-alanylglycine diffusion extracellular to periplasm, no gene assigned.
- L-alanylglycine [periplasm] + ATP [cytosol] + H2O [cytosol] -> ADP [cytosol] + L-alanylglycine [cytosol] + H+ [cytosol] + phosphate [cytosol]. L-alanylglycine transport via ABC system, periplasmatic, no gene assigned.
- L-alanyl-L-histidine [extracellular space] <-> L-alanyl-L-histidine [periplasm]. L-alanyl-L-histidine diffusion extracellular to periplasm, no gene assigned.
- L-alanyl-L-histidine [periplasm] + ATP [cytosol] + H2O [cytosol] -> ADP [cytosol] + L-alanyl-L-histidine [cytosol] + H+ [cytosol] + phosphate [cytosol]. L-alanyl-L-histidine transport via ABC system, periplasmatic, no gene assigned.
- L-alanyl-L-leucine [extracellular space] <-> L-alanyl-L-leucine [periplasm]. L-alanyl-L-leucine diffusion extracellular to periplasm, no gene assigned.
- L-alanyl-L-leucine [periplasm] + ATP [cytosol] + H2O [cytosol] -> ADP [cytosol] + L-alanyl-L-leucine [cytosol] + H+ [cytosol] + phosphate [cytosol]. L-alanyl-L-leucine transport via ABC system, periplasmatic, no gene assigned.
- L-alanyl-L-threonine [extracellular space] <-> L-alanyl-L-threonine [periplasm]. L-alanyl-L-threonine diffusion extracellular to periplasm, no gene assigned.
- L-alanyl-L-threonine [periplasm] + ATP [cytosol] + H2O [cytosol] -> ADP [cytosol] + L-alanyl-L-threonine [cytosol] + H+ [cytosol] + phosphate [cytosol]. L-alanyl-L-threonine transport via ABC system, periplasmatic, no gene assigned.
- D-alanine [extracellular space] <-> D-alanine [periplasm]. D-alanine diffusion extracellular to periplasm, no gene assigned.
- D-alanine [periplasm] + H+ [periplasm] <-> D-alanine [cytosol] + H+ [cytosol]. D-Alanine Transport via Proton Symport, periplasmatic, no gene assigned.
- L-alanine [extracellular space] <-> L-alanine [periplasm]. L-alanine diffusion extracellular to periplasm, no gene assigned.
- L-alanine [periplasm] <-> L-alanine [cytosol]. Transport of Alanine via Pat4, periplasmatic, no gene assigned.
- L-alanine [periplasm] + H+ [periplasm] -> L-alanine [cytosol] + H+ [cytosol]. L-alanine transport in via proton symport, periplasmatic, no gene assigned.
- 7-Amino Nitrozepam [extracellular space] <-> 7-Amino Nitrozepam [periplasm]. 7-Amino Nitrozepam diffusion extracellular to periplasm, no gene assigned.
- Arabinotriose [extracellular space] <-> Arabinotriose [periplasm]. Arabinotriose diffusion extracellular to periplasm, no gene assigned.
- L-arabinose [extracellular space] <-> L-arabinose [periplasm]. L-arabinose diffusion extracellular to periplasm, no gene assigned.
- L-arabinose [periplasm] + ATP [cytosol] + H2O [cytosol] -> ADP [cytosol] + L-arabinose [cytosol] + H+ [cytosol] + phosphate [cytosol]. L-arabinose transport via ABC system, periplasmatic (EC 3.6.3.17), no gene assigned.
- Arbutin [extracellular space] <-> Arbutin [periplasm]. Arbutin diffusion extracellular to periplasm, no gene assigned.
- Arbutin [periplasm] + Phosphoenolpyruvate [cytosol] -> Arbutin 6-phosphate [cytosol] + Pyruvate [cytosol]. arbutin transport via PEP:Pyr PTS, periplasmatic, no gene assigned.
- L-arginine [extracellular space] <-> L-arginine [periplasm]. L-arginine diffusion extracellular to periplasm, no gene assigned.
- L-arginine [periplasm] + Ornithine [cytosol] <-> L-arginine [cytosol] + Ornithine [periplasm]. Y+Lat2 Utilized Transport, periplasmatic, no gene assigned.
- ATP [cytosol] + H2O [cytosol] + Ornithine [periplasm] -> ADP [cytosol] + H+ [cytosol] + Ornithine [cytosol] + phosphate [cytosol]. ornithine transport via ABC system, periplasmatic (EC 3.6.3.21), no gene assigned.
- H+ [periplasm] + Ornithine [periplasm] <-> H+ [cytosol] + Ornithine [cytosol]. orntithine reversible transport in via proton symport, periplasmatic, no gene assigned.
- Ornithine [cytosol] + Putrescine [periplasm] <-> Ornithine [periplasm] + Putrescine [cytosol]. putrescine/ornithine antiporter, periplasmatic, no gene assigned.
- Ornithine [extracellular space] <-> Ornithine [periplasm]. Ornithine diffusion extracellular to periplasm, no gene assigned.
- L-aspartate [extracellular space] <-> L-aspartate [periplasm]. L-aspartate diffusion extracellular to periplasm, no gene assigned.
- L-aspartate [periplasm] + ATP [cytosol] + H2O [cytosol] -> ADP [cytosol] + L-aspartate [cytosol] + H+ [cytosol] + phosphate [cytosol]. L-aspartate transport via ABC system, periplasmatic (EC 3.6.3.21), no gene assigned.
- L-aspartate [periplasm] + 2 H+ [periplasm] -> L-aspartate [cytosol] + 2 H+ [cytosol]. Aspartate transport via proton symport (2 H) irreversible, periplasmatic, no gene assigned.
- L-aspartate [periplasm] + 3 H+ [periplasm] -> L-aspartate [cytosol] + 3 H+ [cytosol]. L-asparate transport via proton symport (3 H), periplasmatic, no gene assigned.
- (R)-3-hydroxybutyrate [extracellular space] <-> (R)-3-hydroxybutyrate [periplasm]. (R)-3-hydroxybutyrate diffusion extracellular to periplasm, no gene assigned.
- (R)-3-hydroxybutyrate [periplasm] <-> (R)-3-hydroxybutyrate [cytosol]. Transport of (R)-3-hydroxybutanoate [extraorganism-cytosol](passive), periplasmatic, no gene assigned.
- Benzamide [periplasm] + H+ [periplasm] <-> Benzamide [cytosol] + H+ [cytosol]. Benzamide transport via proton symport, periplasm, no gene assigned.
- benzoate [cytosol] -> benzoate [periplasm]. beta-glucuronidase reaction product export Benzoate, periplasmatic, no gene assigned.
- benzoate [extracellular space] <-> benzoate [periplasm]. benzoate diffusion extracellular to periplasm, no gene assigned.
- chenodeoxycholate [extracellular space] <-> chenodeoxycholate [periplasm]. chenodeoxycholate diffusion extracellular to periplasm, no gene assigned.
- calcium(2+) [extracellular space] <-> calcium(2+) [periplasm]. calcium(2+) diffusion extracellular to periplasm (EC 3.6.3.8), no gene assigned.
- calcium(2+) [periplasm] + H+ [cytosol] -> calcium(2+) [cytosol] + H+ [periplasm]. Calcium transport via proton antiport, irreversible, periplasmatic, no gene assigned.
- Cob(I)alamin [extracellular space] <-> Cob(I)alamin [periplasm]. Cob(I)alamin diffusion extracellular to periplasm, no gene assigned.
- ATP [cytosol] + Cob(I)alamin [periplasm] + H2O [cytosol] -> ADP [cytosol] + Cob(I)alamin [cytosol] + H+ [cytosol] + phosphate [cytosol]. Cob(1)alamin transport via ABC system, periplasmatic (EC 3.6.3.33), no gene assigned.
- Cob(I)alamin [cytosol] -> Cob(I)alamin [periplasm]. Cobalamin secretion, periplasmatic, no gene assigned.
- Cob(II)alamin [extracellular space] <-> Cob(II)alamin [periplasm]. Cob(II)alamin diffusion extracellular to periplasm, no gene assigned.
- ATP [cytosol] + Cob(II)alamin [periplasm] + H2O [cytosol] -> ADP [cytosol] + Cob(II)alamin [cytosol] + H+ [cytosol] + phosphate [cytosol]. Cob(II)alamin transport via ABC system, periplasmatic, no gene assigned.
- ATP [cytosol] + Cadmium [cytosol] + H2O [cytosol] -> ADP [cytosol] + Cadmium [periplasm] + H+ [cytosol] + phosphate [cytosol]. cadmium transport out via ABC system, periplasmatic, no gene assigned.
- Cadmium [extracellular space] <-> Cadmium [periplasm]. Cadmium diffusion extracellular to periplasm, no gene assigned.
- cellobiose [extracellular space] <-> cellobiose [periplasm]. cellobiose diffusion extracellular to periplasm, no gene assigned.
- cellobiose [periplasm] + Phosphoenolpyruvate [cytosol] -> 6-Phospho-beta-D-glucosyl-(1,4)-D-glucose [cytosol] + Pyruvate [cytosol]. cellobiose transport via PEPPyr PTS, periplasmatic, no gene assigned.
- L-cysteinylglycine [extracellular space] <-> L-cysteinylglycine [periplasm]. L-cysteinylglycine diffusion extracellular to periplasm, no gene assigned.
- ATP [cytosol] + L-cysteinylglycine [periplasm] + H2O [cytosol] -> ADP [cytosol] + L-cysteinylglycine [cytosol] + H+ [cytosol] + phosphate [cytosol]. L-cysteinylglycine transport via ABC system, periplasmatic, no gene assigned.
- Chloramphenicol [extracellular space] <-> Chloramphenicol [periplasm]. Chloramphenicol diffusion extracellular to periplasm, no gene assigned.
- Cholate [extracellular space] <-> Cholate [periplasm]. Cholate diffusion extracellular to periplasm, no gene assigned.
- Citrate [extracellular space] <-> Citrate [periplasm]. Citrate diffusion extracellular to periplasm, no gene assigned.
- Citrate [periplasm] + H+ [periplasm] -> Citrate [cytosol] + H+ [cytosol]. citrate transport in via proton symport, periplasmatic, no gene assigned.
- Citrate [periplasm] + Succinate [cytosol] <-> Citrate [cytosol] + Succinate [periplasm]. Citrate transport via succinate antiport, periplasmatic, no gene assigned.
- 2 H+ [periplasm] + Succinate [periplasm] -> 2 H+ [cytosol] + Succinate [cytosol]. succinate transport via proton symport (2 H), periplasmatic, no gene assigned.
- Succinate [cytosol] <-> Succinate [periplasm]. Succinate transport via diffusion, periplasmatic, no gene assigned.
- 3 H+ [periplasm] + Succinate [periplasm] -> 3 H+ [cytosol] + Succinate [cytosol]. Succintate transport via proton symport (3 H), periplasmatic, no gene assigned.
- Succinate [extracellular space] <-> Succinate [periplasm]. Succinate diffusion extracellular to periplasm, no gene assigned.
- Chloride [extracellular space] <-> Chloride [periplasm]. Chloride diffusion extracellular to periplasm, no gene assigned.
- Chloride [periplasm] <-> Chloride [cytosol]. Major Facilitator(MFS) TCDB:2.A.1.14.6, periplasmatic, no gene assigned.
- CO2 [extracellular space] <-> CO2 [periplasm]. carbon dioxide diffusion extracellular to periplasm, no gene assigned.
- CO2 [periplasm] <-> CO2 [cytosol]. CO2 Transporter via Diffusion, periplasmatic, no gene assigned.
- Co2+ [extracellular space] <-> Co2+ [periplasm]. Co2+ diffusion extracellular to periplasm, no gene assigned.
- Co2+ [cytosol] <-> Co2+ [periplasm]. cobalt transport in/out via permease (no H+), periplasmatic, no gene assigned.
- L-Carnitine [extracellular space] <-> L-Carnitine [periplasm]. L-Carnitine diffusion extracellular to periplasm, no gene assigned.
- L-Carnitine [periplasm] + gamma-butyrobetaine [cytosol] <-> L-Carnitine [cytosol] + gamma-butyrobetaine [periplasm]. Carnitine/butyrobetaine antiporter, periplasmatic, no gene assigned.
- gamma-butyrobetaine [extracellular space] <-> gamma-butyrobetaine [periplasm]. gamma-butyrobetaine diffusion extracellular to periplasm, no gene assigned.
- cytosine [extracellular space] <-> cytosine [periplasm]. cytosine diffusion extracellular to periplasm, no gene assigned.
- cytosine [periplasm] + H+ [periplasm] -> cytosine [cytosol] + H+ [cytosol]. cytosine transport in via proton symport, periplasmatic, no gene assigned.
- crotonobetaine [extracellular space] <-> crotonobetaine [periplasm]. crotonobetaine diffusion extracellular to periplasm, no gene assigned.
- crotonobetaine [cytosol] -> crotonobetaine [periplasm]. Crotonobetaine transport, periplasmatic, no gene assigned.
- Cu2+ [extracellular space] <-> Cu2+ [periplasm]. Cu2+ diffusion extracellular to periplasm, no gene assigned.
- ATP [cytosol] + Cu2+ [periplasm] + H2O [cytosol] -> ADP [cytosol] + Cu2+ [cytosol] + H+ [cytosol] + phosphate [cytosol]. Copper transport via ABC system, periplasmatic, no gene assigned.
- ATP [cytosol] + Cu2+ [cytosol] + H2O [cytosol] -> ADP [cytosol] + Cu2+ [periplasm] + H+ [cytosol] + phosphate [cytosol]. Copper export via ATPase, periplasmatic, no gene assigned.
- L-cysteine [extracellular space] <-> L-cysteine [periplasm]. L-cysteine diffusion extracellular to periplasm, no gene assigned.
- L-cysteine [periplasm] + H+ [periplasm] <-> L-cysteine [cytosol] + H+ [cytosol]. L-cysteine reversible transport via proton symport, periplasmatic, no gene assigned.
- Clonazepam [extracellular space] <-> Clonazepam [periplasm]. Clonazepam diffusion extracellular to periplasm, no gene assigned.
- deoxycholic acid [extracellular space] <-> deoxycholic acid [periplasm]. deoxycholic acid diffusion extracellular to periplasm, no gene assigned.
- Gemcitabine [extracellular space] <-> Gemcitabine [periplasm]. Gemcitabine diffusion extracellular to periplasm, no gene assigned.
- Gemcitabine + H2O + H+ -> 2,2-Difluorodeoxyuridine + Ammonium in the periplasm. Cytidine Deaminase (Gemcitabine), periplasmatic, no gene assigned.
- 2,2-Difluorodeoxyuridine [extracellular space] <-> 2,2-Difluorodeoxyuridine [periplasm]. 2,2-Difluorodeoxyuridine diffusion extracellular to periplasm, no gene assigned.
- glycochenodeoxycholate [extracellular space] <-> glycochenodeoxycholate [periplasm]. glycochenodeoxycholate diffusion extracellular to periplasm, no gene assigned.
- 5,6-Dihydro-5-fluorouracil [extracellular space] <-> 5,6-Dihydro-5-fluorouracil [periplasm]. 5,6-Dihydro-5-fluorouracil diffusion extracellular to periplasm, no gene assigned.
- 5,6-Dihydro-5-fluorouracil [periplasm] <-> 5,6-Dihydro-5-fluorouracil [cytosol]. 5,6-Dihydro 5-Fluoro Uracil Transport via Faciliated Diffusion, periplasmatic, no gene assigned.
- Dimethyl sulfoxide [extracellular space] <-> Dimethyl sulfoxide [periplasm]. Dimethyl sulfoxide diffusion extracellular to periplasm, no gene assigned.
- Dimethyl sulfide [extracellular space] <-> Dimethyl sulfide [periplasm]. Dimethyl sulfide diffusion extracellular to periplasm, no gene assigned.
- 2-deoxy-D-ribose [extracellular space] <-> 2-deoxy-D-ribose [periplasm]. 2-deoxy-D-ribose diffusion extracellular to periplasm, no gene assigned.
- ATP [cytosol] + 2-deoxy-D-ribose [periplasm] + H2O [cytosol] -> ADP [cytosol] + 2-deoxy-D-ribose [cytosol] + H+ [cytosol] + phosphate [cytosol]. Deoxyribose transport via ABC system, periplasmatic, no gene assigned.
- Ethanolamine [extracellular space] <-> Ethanolamine [periplasm]. etha[c] diffusion extracellular to periplasm, no gene assigned.
- Ethanolamine [periplasm] + H+ [periplasm] -> Ethanolamine [cytosol] + H+ [cytosol]. Ethanolamine transport in via proton symport, periplasmatic, no gene assigned.
- Ethanol [extracellular space] <-> Ethanol [periplasm]. ethanol diffusion extracellular to periplasm, no gene assigned.
- Ethanol [periplasm] + H+ [periplasm] <-> Ethanol [cytosol] + H+ [cytosol]. ethanol reversible transport via proton symport, periplasmatic, no gene assigned.
- 5-Fluorocytosine [extracellular space] <-> 5-Fluorocytosine [periplasm]. 5-Fluorocytosine diffusion extracellular to periplasm, no gene assigned.
- 5-Fluorocytosine [periplasm] <-> 5-Fluorocytosine [cytosol]. 5-fluorocytosine transport via Faciliated Diffusion, periplasmatic, no gene assigned.
- Fe2+ [extracellular space] <-> Fe2+ [periplasm]. Fe2+ diffusion extracellular to periplasm, no gene assigned.
- ATP [cytosol] + Fe2+ [periplasm] + H2O [cytosol] -> ADP [cytosol] + Fe2+ [cytosol] + H+ [cytosol] + phosphate [cytosol]. iron (II) transport via ABC system, periplasmatic, no gene assigned.
- Fe3+ [extracellular space] <-> Fe3+ [periplasm]. Fe3+ diffusion extracellular to periplasm, no gene assigned.
- ATP [cytosol] + Fe3+ [periplasm] + H2O [cytosol] -> ADP [cytosol] + Fe3+ [cytosol] + H+ [cytosol] + phosphate [cytosol]. iron (III) transport via ABC system, periplasmatic (EC 3.6.3.30), no gene assigned.
- Ferrichrome [extracellular space] <-> Ferrichrome [periplasm]. Ferrichrome diffusion extracellular to periplasm, no gene assigned.
- ATP [cytosol] + Ferrichrome [periplasm] + H2O [cytosol] -> ADP [cytosol] + Ferrichrome [cytosol] + H+ [cytosol] + phosphate [cytosol]. Ferrichrome transport via ABC module, periplasmatic (EC 3.6.3.34), no gene assigned.
- Formate [extracellular space] <-> Formate [periplasm]. Formate diffusion extracellular to periplasm, no gene assigned.
- Formate [periplasm] + H+ [periplasm] <-> Formate [cytosol] + H+ [cytosol]. formate transport in via proton symport, periplasmatic, no gene assigned.
- D-Fructose [extracellular space] <-> D-Fructose [periplasm]. D-Fructose diffusion extracellular to periplasm, no gene assigned.
- D-Fructose [periplasm] + Phosphoenolpyruvate [cytosol] -> D-Fructose 1-phosphate [cytosol] + Pyruvate [cytosol]. D-fructose transport via PEP:Pyr PTS, periplasmatic, no gene assigned.
- L-Fucose 1-phosphate [extracellular space] <-> L-Fucose 1-phosphate [periplasm]. L-Fucose 1-phosphate diffusion extracellular to periplasm, no gene assigned.
- L-Fucose 1-phosphate [periplasm] + 2 phosphate [cytosol] <-> L-Fucose 1-phosphate [cytosol] + 2 phosphate [periplasm]. Fucose 1-phosphate transport via phosphate antiport, periplasmatic, no gene assigned.
- L-fucose [extracellular space] <-> L-fucose [periplasm]. L-fucose diffusion extracellular to periplasm, no gene assigned.
- 2 L-fucose [periplasm] + H+ [periplasm] <-> 2 L-fucose [cytosol] + H+ [cytosol]. L-fucose transport via proton symport (2 per proton), periplasmatic, no gene assigned.
- Fumarate [extracellular space] <-> Fumarate [periplasm]. Fumarate diffusion extracellular to periplasm, no gene assigned.
- Fumarate [periplasm] + 2 H+ [periplasm] -> Fumarate [cytosol] + 2 H+ [cytosol]. Fumarate transport via proton symport (2 H), periplasmatic, no gene assigned.
- Fumarate [periplasm] + H+ [periplasm] <-> Fumarate [cytosol] + H+ [cytosol]. fumarate reversible transport via symport, periplasmatic, no gene assigned.
- D-Glucose 6-phosphate [extracellular space] <-> D-Glucose 6-phosphate [periplasm]. D-Glucose 6-phosphate diffusion extracellular to periplasm, no gene assigned.
- D-Glucose 6-phosphate [periplasm] + 2 phosphate [cytosol] -> D-Glucose 6-phosphate [cytosol] + 2 phosphate [periplasm]. Glucose-6-phosphate transport via phosphate antiport, periplasmatic, no gene assigned.
- galactitol [extracellular space] <-> galactitol [periplasm]. galactitol diffusion extracellular to periplasm, no gene assigned.
- galactitol [periplasm] + Phosphoenolpyruvate [cytosol] -> Galactitol 1-phosphate [cytosol] + Pyruvate [cytosol]. Galactitol transport via PEP:Pyr PTS, periplasmatic, no gene assigned.
- D-Galacturonate [cytosol] + H+ [cytosol] <-> D-Galacturonate [periplasm] + H+ [periplasm]. galacturonate transport in via proton symport, periplasmatic, no gene assigned.
- D-Galacturonate [extracellular space] <-> D-Galacturonate [periplasm]. D-Galacturonate diffusion extracellular to periplasm, no gene assigned.
- D-Galactose [extracellular space] <-> D-Galactose [periplasm]. D-Galactose diffusion extracellular to periplasm, no gene assigned.
- ATP [cytosol] + D-Galactose [periplasm] + H2O [cytosol] -> ADP [cytosol] + D-Galactose [cytosol] + H+ [cytosol] + phosphate [cytosol]. D-galactose transport via ABC system, periplasmatic (EC 3.6.3.17), no gene assigned.
- D-Galactose [periplasm] + 2 H+ [periplasm] <-> D-Galactose [cytosol] + 2 H+ [cytosol]. D-Galactose Transport via Proton Symport, periplasmatic, no gene assigned.
- D-Glucosamine [extracellular space] <-> D-Glucosamine [periplasm]. D-Glucosamine diffusion extracellular to periplasm, no gene assigned.
- D-Glucosamine [periplasm] + Phosphoenolpyruvate [cytosol] -> D-Glucosamine 6-phosphate [cytosol] + Pyruvate [cytosol]. D-glucosamine transport via PEP:Pyr PTS, periplasmatic, no gene assigned.
- D-Glucosamine [periplasm] + H+ [periplasm] <-> D-Glucosamine [cytosol] + H+ [cytosol]. glucosamine transport (proton symport), periplasmatic, no gene assigned.
- gamma-butyrobetaine [cytosol] -> gamma-butyrobetaine [periplasm]. gamma-butyrobetaine transport, periplasmatic, no gene assigned.
- glycolaldehyde [extracellular space] <-> glycolaldehyde [periplasm]. glycolaldehyde diffusion extracellular to periplasm, no gene assigned.
- glycolaldehyde [periplasm] <-> glycolaldehyde [cytosol]. Glycoaldehydye reversible transport, periplasmatic, no gene assigned.
- glycocholate [extracellular space] <-> glycocholate [periplasm]. Glycocholate diffusion extracellular to periplasm, no gene assigned.
- D-gluconate [extracellular space] <-> D-gluconate [periplasm]. D-gluconate diffusion extracellular to periplasm, no gene assigned.
- D-gluconate [periplasm] + H+ [periplasm] <-> D-gluconate [cytosol] + H+ [cytosol]. D-gluconate transport via proton symport, reversible, periplasmatic, no gene assigned.
- D-glucuronate [extracellular space] <-> D-glucuronate [periplasm]. D-glucuronate diffusion extracellular to periplasm, no gene assigned.
- D-glucuronate [periplasm] + H+ [periplasm] <-> D-glucuronate [cytosol] + H+ [cytosol]. glucuronate transport in via proton symport, periplasmatic, no gene assigned.
- D-glucose [extracellular space] <-> D-glucose [periplasm]. D-glucose diffusion extracellular to periplasm, no gene assigned.
- ATP [cytosol] + D-glucose [periplasm] + H2O [cytosol] -> ADP [cytosol] + D-glucose [cytosol] + H+ [cytosol] + phosphate [cytosol]. D-glucose transport via ABC system, periplasmatic (EC 3.6.3.17), no gene assigned.
- D-glucose [periplasm] + Phosphoenolpyruvate [cytosol] -> D-Glucose 6-phosphate [cytosol] + Pyruvate [cytosol]. D-glucose transport via PEP:Pyr PTS, periplasmatic, no gene assigned.
- D-glucose [periplasm] + H+ [periplasm] -> D-glucose [cytosol] + H+ [cytosol]. D-glucose transport in via proton symport, periplasmatic, no gene assigned.
- L-glutamine [extracellular space] <-> L-glutamine [periplasm]. L-glutamine diffusion extracellular to periplasm, no gene assigned.
- ATP [cytosol] + L-glutamine [periplasm] + H2O [cytosol] -> ADP [cytosol] + L-glutamine [cytosol] + H+ [cytosol] + phosphate [cytosol]. L-glutamine transport via ABC system, periplasmatic (EC 3.6.3.21), no gene assigned.
- L-glutamate [extracellular space] <-> L-glutamate [periplasm]. L-glutamate diffusion extracellular to periplasm, no gene assigned.
- ATP [cytosol] + L-glutamate [periplasm] + H2O [cytosol] -> ADP [cytosol] + L-glutamate [cytosol] + H+ [cytosol] + phosphate [cytosol]. L-glutamate transport via ABC system, periplasmatic (EC 3.6.3.21), no gene assigned.
- L-glutamate [periplasm] + H+ [periplasm] <-> L-glutamate [cytosol] + H+ [cytosol]. L-glutamate transport via proton symport, reversible, periplasmatic, no gene assigned.
- L-glutamate [periplasm] + Sodium [periplasm] -> L-glutamate [cytosol] + Sodium [cytosol]. Major Facilitator (Mfs) Tcdb:2.A.18.6.3, periplasmatic, no gene assigned.
- Glycyl-L-asparagine [extracellular space] <-> Glycyl-L-asparagine [periplasm]. Glycyl-L-asparagine diffusion extracellular to periplasm, no gene assigned.
- ATP [cytosol] + Glycyl-L-asparagine [periplasm] + H2O [cytosol] -> ADP [cytosol] + Glycyl-L-asparagine [cytosol] + H+ [cytosol] + phosphate [cytosol]. Glycyl-L-asparagine transport via ABC system, periplasmatic, no gene assigned.
- Glycyl-L-aspartate [extracellular space] <-> Glycyl-L-aspartate [periplasm]. Glycyl-L-aspartate diffusion extracellular to periplasm, no gene assigned.
- ATP [cytosol] + Glycyl-L-aspartate [periplasm] + H2O [cytosol] -> ADP [cytosol] + Glycyl-L-aspartate [cytosol] + H+ [cytosol] + phosphate [cytosol]. Glycyl-L-aspartate transport via ABC system, periplasmatic, no gene assigned.
- glycine betaine [extracellular space] <-> glycine betaine [periplasm]. glycine betaine diffusion extracellular to periplasm, no gene assigned.
- ATP [cytosol] + glycine betaine [periplasm] + H2O [cytosol] -> ADP [cytosol] + glycine betaine [cytosol] + H+ [cytosol] + phosphate [cytosol]. Glycine betaine transport via ABC system, periplasmatic, no gene assigned.
- Glycerol 3-phosphate [extracellular space] <-> Glycerol 3-phosphate [periplasm]. Glycerol 3-phosphate diffusion extracellular to periplasm, no gene assigned.
- ATP [cytosol] + Glycerol 3-phosphate [periplasm] + H2O [cytosol] -> ADP [cytosol] + Glycerol 3-phosphate [cytosol] + H+ [cytosol] + phosphate [cytosol]. sn-Glycerol 3-phosphate transport via ABC system, periplasmatic (EC 3.6.3.20), no gene assigned.
- Glycerol 3-phosphate [periplasm] + H+ [periplasm] -> Glycerol 3-phosphate [cytosol] + H+ [cytosol]. glycerol-3-phosphate transport in via proton symport irreversible, periplasmatic, no gene assigned.
- Gly-Cys [extracellular space] <-> Gly-Cys [periplasm]. Gly-Cys diffusion extracellular to periplasm, no gene assigned.
- ATP [cytosol] + Gly-Cys [periplasm] + H2O [cytosol] -> ADP [cytosol] + Gly-Cys [cytosol] + H+ [cytosol] + phosphate [cytosol]. Gly-Cys ABC transporter, periplasmatic, no gene assigned.